One subsystem of AGORA2 Streptococcus pneumoniae GA02506, a genome-scale metabolic model of Streptococcus pneumoniae GA02506, version 2.01: 4 reactions and 6 genes.

1. acetolactate decarboxylase, EC 4.1.1.5
   (S)-2-Acetolactate + proton -> (R)-Acetoin + Carbon dioxide  (cytosol)
   Genes: CN78_RS09160

2. acetoin dehydrogenase complex, EC 2.3.1.190
   (R)-Acetoin + Coenzyme A + Nicotinamide adenine dinucleotide <-> Acetaldehyde + Acetyl-CoA + proton + Nicotinamide adenine dinucleotide - reduced  (cytosol)
   Genes: CN78_RS08170 and CN78_RS08165 and CN78_RS08175 and CN78_RS08160

3. R R butanediol dehydrogenase, EC 1.1.1.4
   R R 2 3 Butanediol + Nicotinamide adenine dinucleotide <-> (R)-Acetoin + proton + Nicotinamide adenine dinucleotide - reduced  (cytosol)
   Genes: CN78_RS05030

4. (S,S)-Butane-2,3-diol:NAD+ oxidoreductase, EC 1.1.1.76
   (S,S)-2,3-Butanediol + Nicotinamide adenine dinucleotide <-> (S)-Acetoin + proton + Nicotinamide adenine dinucleotide - reduced  (cytosol)
   Genes: CN78_RS05030

Genes: CN78_RS09160, CN78_RS08170, CN78_RS08165, CN78_RS08175, CN78_RS08160, CN78_RS05030

Subsystem: Butanoate metabolism